AGORA2 Cutibacterium acnes HL067PA1: Peptide metabolism
Organism: Cutibacterium acnes HL067PA1
18 reactions and 5 genes.

reaction | equation | compartment | EC | gene rule | PMID
ALAASP1c: Hydrolysis of L-alanyl-L-aspartate | L-alanyl-L-aspartate + H2O ⇌ L-alanine + L-aspartate | cytosol | 3.4.11.23 | (HMPREF9608_RS09710 or HMPREF9608_RS00695) or HMPREF9608_RS09570 or (HMPREF9608_RS10490 or HMPREF9608_RS10495) or (HMPREF9608_RS10490 or HMPREF9608_RS10495) | -
ALAGLN1c: Hydrolysis of L-alanyl-L-glutamine | L-alanyl-L-glutamine + H2O ⇌ L-alanine + L-glutamine | cytosol | 3.4.11.23 | (HMPREF9608_RS09710 or HMPREF9608_RS00695) or HMPREF9608_RS09570 or (HMPREF9608_RS10495 or HMPREF9608_RS10490) or (HMPREF9608_RS10490 or HMPREF9608_RS10495) | -
ALAGLU1c: Hydrolysis of L-alanyl-L-glutamate | L-alanyl-L-glutamate + H2O ⇌ L-alanine + L-glutamate | cytosol | 3.4.11.23 | (HMPREF9608_RS09710 or HMPREF9608_RS00695) or HMPREF9608_RS09570 or (HMPREF9608_RS10495 or HMPREF9608_RS10490) or (HMPREF9608_RS10495 or HMPREF9608_RS10490) | -
ALAGLY1c: Hydrolysis of L-alanylglycine | L-alanylglycine + H2O ⇌ L-alanine + Glycine | cytosol | 3.4.11.23 | (HMPREF9608_RS09710 or HMPREF9608_RS00695) or HMPREF9608_RS09570 or (HMPREF9608_RS10495 or HMPREF9608_RS10490) or (HMPREF9608_RS10490 or HMPREF9608_RS10495) | -
ALAHIS1c: Hydrolysis of L-alanyl-L-histidine | L-alanyl-L-histidine + H2O ⇌ L-alanine + L-histidine | cytosol | 3.4.11.23 | (HMPREF9608_RS00695 or HMPREF9608_RS09710) or HMPREF9608_RS09570 or (HMPREF9608_RS10495 or HMPREF9608_RS10490) or (HMPREF9608_RS10490 or HMPREF9608_RS10495) | -
ALALEU1c: Hydrolysis of L-alanyl-L-leucine | L-alanyl-L-leucine + H2O ⇌ L-alanine + L-leucine | cytosol | 3.4.11.23 | (HMPREF9608_RS00695 or HMPREF9608_RS09710) or HMPREF9608_RS09570 or (HMPREF9608_RS10495 or HMPREF9608_RS10490) or (HMPREF9608_RS10490 or HMPREF9608_RS10495) | -
ALATHR1c: Hydrolysis of L-alanyl-L-threonine | L-alanyl-L-threonine + H2O ⇌ L-alanine + L-threonine | cytosol | 3.4.11.23 | (HMPREF9608_RS09710 or HMPREF9608_RS00695) or HMPREF9608_RS09570 or (HMPREF9608_RS10495 or HMPREF9608_RS10490) or (HMPREF9608_RS10490 or HMPREF9608_RS10495) | -
METALA1c: Hydrolysis of L-methionyl-L-alanine | H2O + L-methionyl-L-alanine ⇌ L-alanine + L-methionine | cytosol | 3.4.11.23 | (HMPREF9608_RS09710 or HMPREF9608_RS00695) or HMPREF9608_RS09570 or (HMPREF9608_RS10495 or HMPREF9608_RS10490) or (HMPREF9608_RS10495 or HMPREF9608_RS10490) | -
GLYMET1c: Hydrolysis of Glycyl-L-methionine | Glycyl-L-methionine + H2O ⇌ Glycine + L-methionine | cytosol | 3.4.11.23 | (HMPREF9608_RS09710 or HMPREF9608_RS00695) or HMPREF9608_RS09570 or (HMPREF9608_RS10495 or HMPREF9608_RS10490) or (HMPREF9608_RS10490 or HMPREF9608_RS10495) | -
GLYASN1c: Hydrolysis of Glycyl-L-asparagine | Glycyl-L-asparagine + H2O ⇌ L-asparagine + Glycine | cytosol | 3.4.11.23 | (HMPREF9608_RS09710 or HMPREF9608_RS00695) or HMPREF9608_RS09570 or (HMPREF9608_RS10490 or HMPREF9608_RS10495) or (HMPREF9608_RS10490 or HMPREF9608_RS10495) | -
GLYASP1c: Hydrolysis of Glycyl-L-aspartate | Glycyl-L-aspartate + H2O ⇌ L-aspartate + Glycine | cytosol | 3.4.11.23 | (HMPREF9608_RS09710 or HMPREF9608_RS00695) or HMPREF9608_RS09570 or (HMPREF9608_RS10490 or HMPREF9608_RS10495) or (HMPREF9608_RS10490 or HMPREF9608_RS10495) | -
GLYGLN1c: Hydrolysis of Glycyl-L-glutamine | Glycyl-L-glutamine + H2O ⇌ L-glutamine + Glycine | cytosol | 3.4.11.23 | (HMPREF9608_RS09710 or HMPREF9608_RS00695) or HMPREF9608_RS09570 or (HMPREF9608_RS10490 or HMPREF9608_RS10495) or (HMPREF9608_RS10490 or HMPREF9608_RS10495) | -
GLYGLU1c: Hydrolysis of Glycyl-L-glutamate | Glycyl-L-glutamate + H2O ⇌ L-glutamate + Glycine | cytosol | 3.4.11.23 | (HMPREF9608_RS00695 or HMPREF9608_RS09710) or HMPREF9608_RS09570 or (HMPREF9608_RS10490 or HMPREF9608_RS10495) or (HMPREF9608_RS10495 or HMPREF9608_RS10490) | -
GLYLEUHYDROc: Hydrolysis of Glycylleucine | Glycylleucine + H2O ⇌ Glycine + L-leucine | cytosol | 3.4.11.2 | (HMPREF9608_RS00695 or HMPREF9608_RS09710) or HMPREF9608_RS09570 or (HMPREF9608_RS10495 or HMPREF9608_RS10490) or (HMPREF9608_RS10490 or HMPREF9608_RS10495) | -
GLYPHEHYc: Hydrolysis of Glycylphenylalanine | Glycylphenylalanine + H2O ⇌ Glycine + L-phenylalanine | cytosol | 3.4.11.2 | (HMPREF9608_RS09710 or HMPREF9608_RS00695) or HMPREF9608_RS09570 or (HMPREF9608_RS10490 or HMPREF9608_RS10495) or (HMPREF9608_RS10495 or HMPREF9608_RS10490) | -
GLYPROPRO1c: Hydrolysis of Prolylglycine | Glycylproline + H2O ⇌ Glycine + L-proline | cytosol | 3.4.13.18 | (HMPREF9608_RS09710 or HMPREF9608_RS00695) or HMPREF9608_RS09570 or (HMPREF9608_RS10495 or HMPREF9608_RS10490) or (HMPREF9608_RS10495 or HMPREF9608_RS10490) | -
GLYTYR1c: Hydrolysis of Glycyl-L-tyrosine | Glycyl-L-tyrosine + H2O ⇌ Glycine + L-tyrosine | cytosol | 3.4.11.23 | (HMPREF9608_RS09710 or HMPREF9608_RS00695) or HMPREF9608_RS09570 or (HMPREF9608_RS10495 or HMPREF9608_RS10490) or (HMPREF9608_RS10495 or HMPREF9608_RS10490) | -
AMPTASEGC: Gly-Cys aminopeptidase | Gly-Cys + H2O → L-cysteine + Glycine | cytosol | - | (HMPREF9608_RS09710 or HMPREF9608_RS00695) or HMPREF9608_RS09570 or (HMPREF9608_RS10495 or HMPREF9608_RS10490) or (HMPREF9608_RS10495 or HMPREF9608_RS10490) | -